119856.8 (emmamglass/PATHGENN): Citrate cycle (TCA cycle)
Organism: Francisella tularensis subsp. tularensis
12 reactions and 14 genes.
The model file names no subsystems; reactions are grouped by the subsystem or pathway that their identifiers have in BiGG, VMH, KEGG or MetaCyc, so a group may be only a fragment of its pathway.
Gene identifiers with a prefix, such as fto:X557_08010, appear to be sequence matches in KEGG and can belong to other species.

1. Succinate Thiokinase, EC 6.2.1.5
   Succinate + ATP + CoA <-> Succinyl-CoA + ADP + Phosphate  (cytosol)
   Genes: fto:X557_08010 or ftu:FTT_0503c

2. 2-oxoacid dehydrogenase family protein, EC 2.3.1.61
   Succinyl-CoA + Dihydrolipoamide-E <-> S-Succinyldihydrolipoamide-E + CoA  (cytosol)
   Genes: ftd:AS84_856

3. 2-oxoglutarate dehydrogenase E1 component, putative / oxoglutarate decarboxylase, putative / alpha-ketoglutaric dehydrogenase, putative, EC 1.2.4.2
   3-Carboxy-1-hydroxypropyl-ThPP + Enzyme N6-(lipoyl)lysine <-> TPP + S-Succinyldihydrolipoamide-E  (cytosol)
   Genes: ftd:AS84_855

4. 2-Oxoglutarate Dehydrogenase E1 Component, Putative / Oxoglutarate Decarboxylase, Putative / Alpha-Ketoglutaric Dehydrogenase, Putative, EC 1.2.4.2
   2-Oxoglutarate + TPP + H+ -> 3-Carboxy-1-hydroxypropyl-ThPP + CO2  (cytosol)
   Genes: ftd:AS84_855

5. Fumarate Hydratase, EC 4.2.1.2
   L-Malate <-> Fumarate + H2O  (cytosol)
   Genes: ftd:AS84_354 or ftd:AS84_490

6. Complex_II, EC 1.3.5.1
   Succinate + Q <-> QH2 + Fumarate  (cytosol)
   Genes: ftd:AS84_852 or ftq:RO31_0077 or ftn:FTN_1636 or ftu:FTT_0074

7. Malate Dehydrogenase (Nad), EC 1.1.1.299, 1.1.1.37
   NAD + L-Malate <-> NADH + Oxaloacetate + H+  (cytosol)
   Genes: fty:CH70_968

8. Citrate Synthase, EC 2.3.3.1, 2.3.3.16, 2.3.3.3
   H2O + Acetyl-CoA + Oxaloacetate -> CoA + H+ + Citrate  (cytosol)
   Genes: ftd:AS84_850

9. Aconitate Hydratase, EC 4.2.1.3, 4.2.1.4
   Citrate <-> H2O + cis-Aconitate  (cytosol)
   Genes: ftd:AS84_867

10. Aconitate Hydratase, Cytoplasmic, Putative / Citrate Hydro-Lyase/Aconitase, Putative, EC 4.2.1.3
   cis-Aconitate + H2O <-> Isocitrate  (cytosol)
   Genes: ftd:AS84_867

11. Isocitrate:Nadp+ Oxidoreductase, EC 1.1.1.42
   NADP + Isocitrate <-> NADPH + H+ + Oxalosuccinate  (cytosol)
   Genes: ftd:AS84_1071

12. IDH (ambiguous), EC 1.1.1.42, 4.1.1.-
   Oxalosuccinate + H+ -> CO2 + 2-Oxoglutarate  (cytosol)
   Genes: ftd:AS84_1071